# Carbon fixation pathways in prokaryotes - Shewanella sp. WE21
KEGG pathway shew00720
Organism: Shewanella sp. WE21 (Prokaryotes > Bacteria > other Gammaproteobacteria > Shewanella)
Projected from a reference pathway through KEGG orthologs, so not all of it need apply to this organism.
Class: Metabolism > Energy metabolism

## Phosphate acetyltransferase-acetate kinase pathway, acetyl-CoA => acetate (module M00579, complete in this genome)
(1) Acetyl-CoA <=> Acetyl phosphate. Acetyl-CoA + Orthophosphate <=> CoA + Acetyl phosphate (R00230, EC 2.3.1.8). Catalysed by phosphate acetyltransferase: CKQ84_16885.
(2) Acetyl phosphate <=> Acetate. ATP + Acetate <=> ADP + Acetyl phosphate (R00315, EC 2.7.2.1). Catalysed by acetate kinase: CKQ84_16890.

## Reductive citrate cycle (Arnon-Buchanan cycle) (module M00173, partly present)
(1) Acetyl-CoA => Pyruvate. Reaction R01196 or R10866. No gene is listed for this step.
(2) Pyruvate => Phosphoenolpyruvate. ATP + Pyruvate + H2O <=> AMP + Phosphoenolpyruvate + Orthophosphate (R00199, EC 2.7.9.2). Catalysed by pyruvate, water dikinase: CKQ84_21300.
(3) Phosphoenolpyruvate => Oxaloacetate. Orthophosphate + Oxaloacetate <=> H2O + Phosphoenolpyruvate + CO2 (R00345, EC 4.1.1.31). Catalysed by phosphoenolpyruvate carboxylase: CKQ84_06230.
(4) Oxaloacetate => (S)-Malate. (S)-Malate + NAD+ <=> Oxaloacetate + NADH + H+ (R00342, EC 1.1.1.37). Catalysed by malate dehydrogenase: CKQ84_04120.
(5) (S)-Malate <=> Fumarate. (S)-Malate <=> Fumarate + H2O (R01082, EC 4.2.1.2). Catalysed by fumarate hydratase, class I: CKQ84_18385; fumarate hydratase, class II: fumC (CKQ84_11020).
(6) Fumarate <=> Succinate. Quinone + Succinate <=> Hydroquinone + Fumarate (R02164, EC 1.3.5.1). Catalysed by succinate dehydrogenase flavoprotein subunit: CKQ84_05490, CKQ84_11230; succinate dehydrogenase flavoprotein subunit: CKQ84_21440; succinate dehydrogenase iron-sulfur subunit: sdhB (CKQ84_21435); succinate dehydrogenase cytochrome b subunit: sdhC (CKQ84_21450); succinate dehydrogenase membrane anchor subunit: sdhD (CKQ84_21445); succinate dehydrogenase iron-sulfur subunit: frdB (CKQ84_05485), frdB (CKQ84_11225); succinate dehydrogenase subunit C: CKQ84_05495, CKQ84_05500, CKQ84_11235.
(7) Succinate => Succinyl-CoA. ATP + Succinate + CoA <=> ADP + Orthophosphate + Succinyl-CoA (R00405, EC 6.2.1.5). Catalysed by succinyl-CoA synthetase alpha subunit: CKQ84_21415; succinyl-CoA synthetase beta subunit: CKQ84_21420.
(8) Succinyl-CoA => 2-Oxoglutarate. Reaction R01197. No gene is listed for this step.
(9) 2-Oxoglutarate => Isocitrate. Isocitrate + NADP+ <=> 2-Oxoglutarate + CO2 + NADPH + H+ (R00267, EC 1.1.1.42). Catalysed by isocitrate dehydrogenase: CKQ84_21230.
(10) Isocitrate => cis-Aconitate. Isocitrate <=> cis-Aconitate + H2O (R01900, EC 4.2.1.3). Catalysed by aconitate hydratase 2 / 2-methylisocitrate dehydratase: acnB (CKQ84_05320).
(11) cis-Aconitate => Citrate. Citrate <=> cis-Aconitate + H2O (R01325, EC 4.2.1.3). Catalysed by aconitate hydratase 2 / 2-methylisocitrate dehydratase: acnB.
(12) Citrate => (3S)-Citryl-CoA. Reaction R01322. No gene is listed for this step.
(13) (3S)-Citryl-CoA => Oxaloacetate + Acetyl-CoA. Reaction R00354. No gene is listed for this step.

## Further reactions
- Acetyl-CoA => Malonyl-CoA. ATP + Acetyl-CoA + HCO3- <=> ADP + Orthophosphate + Malonyl-CoA (R00742, EC 6.4.1.2). Catalysed by acetyl-CoA carboxylase biotin carboxyl carrier protein: accB (CKQ84_04950).
- Acetoacetyl-CoA => Acetyl-CoA. 2 Acetyl-CoA <=> CoA + Acetoacetyl-CoA (R00238, EC 2.3.1.9). Catalysed by acetyl-CoA C-acetyltransferase: CKQ84_00285.
- Formate + Tetrahydrofolate => 10-Formyltetrahydrofolate. Tetrahydrofolate + Formate + ATP <=> ADP + Orthophosphate + 10-Formyltetrahydrofolate (R00943, EC 6.3.4.3). Catalysed by formate--tetrahydrofolate ligase: CKQ84_04735.
- 10-Formyltetrahydrofolate => 5,10-Methenyltetrahydrofolate. 5,10-Methenyltetrahydrofolate + H2O <=> 10-Formyltetrahydrofolate + H+ (R01655, EC 3.5.4.9). Catalysed by methylenetetrahydrofolate dehydrogenase (NADP+) / methenyltetrahydrofolate cyclohydrolase: CKQ84_23455.
- 5,10-Methenyltetrahydrofolate => 5,10-Methylenetetrahydrofolate. 5,10-Methylenetetrahydrofolate + NADP+ <=> 5,10-Methenyltetrahydrofolate + NADPH (R01220, EC 1.5.1.5). Catalysed by methylenetetrahydrofolate dehydrogenase (NADP+) / methenyltetrahydrofolate cyclohydrolase: CKQ84_23455.
- 5,10-Methylenetetrahydrofolate => 5-Methyltetrahydrofolate. 5-Methyltetrahydrofolate + NAD+ <=> 5,10-Methylenetetrahydrofolate + NADH + H+ (R07168, EC 1.5.1.54). Catalysed by methylenetetrahydrofolate reductase (NADH): metF (CKQ84_11120).
- Fumarate <=> Succinate. Succinate + 2 Ferricytochrome c <=> Fumarate + 2 Ferrocytochrome c (R13137, EC 1.3.2.4). Catalysed by fumarate reductase (cytochrome): CKQ84_03180.
- Acetate => Acetyl-CoA. ATP + Acetate + CoA <=> AMP + Diphosphate + Acetyl-CoA (R00235, EC 6.2.1.1). Catalysed by acetyl-CoA synthetase: acs (CKQ84_22565).

## Modules complete in this genome
- Phosphate acetyltransferase-acetate kinase pathway, acetyl-CoA => acetate (M00579)
